heterolactic fermentation in Parabacteroides distasonis ATCC 8503
Subsystem of Generated by homology with MetaCyc database (JunGeng/Microbiota-D3), a genome-scale metabolic model of Parabacteroides distasonis ATCC 8503. It holds 11 reactions and 18 genes.

- 2-phospho-D-glycerate ⇌ 3-phospho-D-glycerate in the system. 2,3-bisphosphoglycerate-dependent phosphoglycerate mutase (EC 5.4.2.11), encoded by WP_005857811.1.
- ATP + 3-phospho-D-glycerate ⇌ ADP + 3-phospho-D-glyceroyl-phosphate in the system. phosphoglycerate kinase;3-phosphoglycerate kinase (EC 2.7.2.3), encoded by FQN59_RS00810.
- D-glyceraldehyde 3-phosphate + NAD+ + phosphate ⇌ 3-phospho-D-glyceroyl-phosphate + NADH + H+ in the system. glyceraldehyde-3-phosphate dehydrogenase;NAD-dependent glyceraldehyde-3-phosphate dehydrogenase;NAD+-dependent glyceraldehyde-3-phosphate dehydrogenase;glyceraldehyde 3-phosphate dehydrogenase (EC 1.2.1.12), encoded by gap.
- ATP + D-Glucose → ADP + D-glucose-6-phosphate + H+ in the system. glucokinase;alpha-D-glucopyranose 6-kinase;ATP:D-glucose 6-phosphotransferase;hexokinase (EC 2.7.1.1, 2.7.1.2), encoded by FQN59_RS16840 or WP_005862069.1 or WP_008779090.1 or WP_011966581.1 or WP_011967045.1 or WP_011967069.1.
- D-glucose-6-phosphate + NADP+ → 6-phospho D-glucono-1,5-lactone + NADPH + H+ in the system. glucose-6-phosphate dehydrogenase;glucose-6-phosphate 1-dehydrogenase;NADP+-dependent glucose-6-phosphate dehydrogenase (EC 1.1.1.49), encoded by WP_011966109.1.
- D-glucose-6-phosphate ⇌ beta-D-fructofuranose 6-phosphate in the system. phosphohexose isomerase;phosphoglucose isomerase;glucose-6-phosphate isomerase;Glucose-6-phosphate isomerase;glucose 6-phosphate isomerase (EC 5.3.1.9), encoded by WP_009276520.1 or WP_011967258.1.
- 2-phospho-D-glycerate ⇌ phosphoenolpyruvate + H2O in the system. enolase;phosphoglycerate enolase;phosphopyruvate hydratase (EC 4.2.1.11), encoded by WP_005854019.1 or eno.
- ADP + phosphoenolpyruvate + H+ → ATP + pyruvate in the system. pyruvate kinase (EC 2.7.1.40), encoded by pyk.
- NADH + H+ + pyruvate → (R)-lactate + NAD+ in the system. D-lactate dehydrogenase (EC 1.1.1.28), encoded by WP_005857013.1.
- D-ribulose 5-phosphate ⇌ D-xylulose 5-phosphate in the system. ribulose-phosphate 3-epimerase;ribulose phosphate 3-epimerase;pentose-5-phosphate 3-epimerase (EC 5.1.3.1), encoded by WP_011966567.1.
- acetyl-CoA + phosphate ⇌ acetyl phosphate + coenzyme A in the system. phosphate acetyltransferase;phosphotransacetylase (EC 2.3.1.8), encoded by WP_009016811.1.

Genes: WP_005857811.1, FQN59_RS16840, WP_005862069.1, WP_008779090.1, WP_011966581.1, WP_011967045.1, WP_011967069.1, WP_011966109.1, gap, WP_005857013.1, WP_005854019.1, eno, WP_011966567.1, FQN59_RS00810, WP_009016811.1, WP_009276520.1, WP_011967258.1, pyk